Ubiquinone and other terpenoid-quinone biosynthesis in Salmonella enterica subsp enterica serovar Agona str 31 H 09
Subsystem of AGORA2 Salmonella enterica subsp enterica serovar Agona str 31 H 09, a genome-scale metabolic model of Salmonella enterica subsp enterica serovar Agona str 31 H 09, version 2.01. It holds 24 reactions and 18 genes.

1. oxidoreductase, EC 1.14.13.-
   2-Octaprenyl-3-methyl-6-methoxy-1,4-benzoquinone + NADPH + O2 → H2O + NADP+ + 2-Octaprenyl-3-methyl-5-hydroxy-6-methoxy-1,4-benzoquinone  (cytosol)
   Genes: 1265682.3.681_16.peg
   MetaNetX MNXR60025

2. 3-demethylubiquinone-9 3-o-methyltransferase, EC 2.1.1.64
   S-Adenosyl-L-methionine + 2-Octaprenyl-3-methyl-5-hydroxy-6-methoxy-1,4-benzoquinone ⇌ S-Adenosyl-L-homocysteine + Ubiquinone-8  (cytosol)
   Genes: 1265682.3.2069_11.peg or 1265682.3.2069_11.peg or 1265682.3.3810_11.peg or 1265682.3.3810_11.peg
   MetaNetX MNXR85363

3. S-adenosylmethione:2-demthylmenaquinone methyltransferase (menaquinone 8)
   2-Demethylmenaquinone 8 + S-Adenosyl-L-methionine ⇌ S-Adenosyl-L-homocysteine + H+ + Menaquinone 8  (cytosol)
   Genes: 1265682.3.4156.peg
   MetaNetX MNXR68360

4. S-adenosylmethione:2-demthylmenaquinole methyltransferase (menaquinone 8), EC 2.1.1.163
   2-Demethylmenaquinol 8 + S-Adenosyl-L-methionine → S-Adenosyl-L-homocysteine + H+ + Menaquinol 8  (cytosol)
   MetaNetX MNXR710

5. Chorismate pyruvate lyase, EC 4.1.3.40
   chorismate → 4-hydroxybenzoate + Pyruvate  (cytosol)
   Genes: 1265682.3.3662_1.peg
   MetaNetX MNXR1161

6. Hydroxybenzoate octaprenyltransferase, EC 2.5.1.39
   4-hydroxybenzoate + all-trans-Octaprenyl diphosphate → 3-Octaprenyl-4-hydroxybenzoate + Diphosphate  (cytosol)
   Genes: 1265682.3.3663_4.peg
   MetaNetX MNXR55621

7. Octaprenyl-hydroxybenzoate decarboxylase, EC 4.1.1.-
   3-Octaprenyl-4-hydroxybenzoate + H+ → 2-Octaprenylphenol + CO2  (cytosol)
   Genes: 1265682.3.4148_6.peg
   MetaNetX MNXR3978

8. R04987, EC 1.14.13.-
   2-Octaprenylphenol + H+ + NADPH + O2 → 2-Octaprenyl-6-hydroxyphenol + H2O + NADP+  (cytosol)
   Genes: 1265682.3.516.peg
   MetaNetX MNXR15867

9. 2-octaprenyl-6-hydroxyphenol methylase, EC 2.1.1.222, 2.1.1.64
   2-Octaprenyl-6-hydroxyphenol + S-Adenosyl-L-methionine → 2-Octaprenyl-6-methoxyphenol + S-Adenosyl-L-homocysteine + H+  (cytosol)
   Genes: 1265682.3.2069_11.peg or 1265682.3.2069_11.peg or 1265682.3.3810_11.peg or 1265682.3.3810_11.peg
   MetaNetX MNXR3953

10. 2-octaprenyl-6-methoxyphenol hydroxylase, EC 1.14.13.-
   2-Octaprenyl-6-methoxyphenol + O2 → 2-Octaprenyl-6-methoxy-1,4-benzoquinone + H2O  (cytosol)
   Genes: 1265682.3.519.peg
   MetaNetX MNXR80794

11. 2-octaprenyl-6-methoxyphenol hydroxylase (anaerobic), EC 1.14.13.-
   2-Octaprenyl-6-methoxyphenol + 2 ATP + 3 H2O + NAD+ → 2-Octaprenyl-6-methoxy-1,4-benzoquinol + 2 ADP + 3 H+ + NADH + 2 phosphate  (cytosol)

12. 2-Octaprenyl-6-methoxy-benzoquinol methylase, EC 2.1.1.201
   2-Octaprenyl-6-methoxy-1,4-benzoquinol + S-Adenosyl-L-methionine → 2-Octaprenyl-3-methyl-6-methoxy- 1,4-benzoquinol + S-Adenosyl-L-homocysteine + H+  (cytosol)
   MetaNetX MNXR69584

13. 2-Octaprenyl-3-methyl-6-methoxy-1,4-benzoquinol hydroxylase (anaerobic), EC 1.14.13.-
   2-Octaprenyl-3-methyl-6-methoxy- 1,4-benzoquinol + 2 ATP + 3 H2O + NAD+ → 2-Octaprenyl-3-methyl-5-hydroxy-6-methoxy-1,4-benzoquinol + 2 ADP + 3 H+ + NADH + 2 phosphate  (cytosol)
   MetaNetX MNXR69587

14. 3-Dimethylubiquinonol 3-methyltransferase, EC 2.1.1.64
   2-Octaprenyl-3-methyl-5-hydroxy-6-methoxy-1,4-benzoquinol + S-Adenosyl-L-methionine → S-Adenosyl-L-homocysteine + H+ + Ubiquinol-8  (cytosol)
   MetaNetX MNXR1632

15. 2-Octaprenylphenol hydroxylase (anaerobic)
   2-Octaprenylphenol + 2 ATP + 3 H2O + NAD+ → 2-Octaprenyl-6-hydroxyphenol + 2 ADP + 3 H+ + NADH + 2 phosphate  (cytosol)
   MetaNetX MNXR3981

16. isochorismate synthase, EC 5.4.99.6
   chorismate ⇌ Isochorismate  (cytosol)
   Genes: 1265682.3.241.peg
   MetaNetX MNXR3070

17. 2-succinyl-5-enolpyruvyl-6-hydroxy-3-cyclohexene-1-carboxylic-acid synthase, EC 2.2.1.9
   2-Oxoglutarate + H+ + Isochorismate → 2-Succinyl-5-enolpyruvyl-6-hydroxy-3-cyclohexene-1-carboxylate + CO2  (cytosol)
   Genes: 1265682.3.242.peg
   MetaNetX MNXR57284

18. 2-succinyl-6-hydroxy-2,4-cyclohexadiene-1-carboxylate synthase, EC 4.2.99.20
   2-Succinyl-5-enolpyruvyl-6-hydroxy-3-cyclohexene-1-carboxylate → 2-Succinyl-6-hydroxy-2,4-cyclohexadiene-1-carboxylate + Pyruvate  (cytosol)
   Genes: 1265682.3.243.peg
   MetaNetX MNXR57288

19. O-succinylbenzoate-CoA synthase, EC 4.2.1.-
   2-Succinyl-6-hydroxy-2,4-cyclohexadiene-1-carboxylate → H2O + o-Succinylbenzoate  (cytosol)
   Genes: 1265682.3.245.peg
   MetaNetX MNXR4945

20. o-succinylbenzoate-CoA ligase, EC 6.2.1.26
   ATP + CoA + o-Succinylbenzoate → AMP + Diphosphate + O-Succinylbenzoyl-CoA  (cytosol)
   Genes: 1265682.3.246.peg
   MetaNetX MNXR4944

21. 1,4-dihydroxy-2-naphthoyl-CoA synthase
   H+ + O-Succinylbenzoyl-CoA → 1,4-Dihydroxy-2-naphthoyl-CoA + H2O  (cytosol)
   Genes: SA31_RS07810

22. 1,4-dihydroxy-2-naphthoyl-CoA hydrolase
   1,4-Dihydroxy-2-naphthoyl-CoA + H2O → CoA + 1,4-Dihydroxy-2-naphthoate + H+  (cytosol)
   Genes: 1265682.3.1283.peg

23. 1,4-dihydroxy-2-naphthoate octaprenyltransferase
   1,4-Dihydroxy-2-naphthoate + all-trans-Octaprenyl diphosphate → 2-Demethylmenaquinone 8 + CO2 + H+ + Diphosphate  (cytosol)
   Genes: 1265682.3.3761.peg

24. naphthoate synthase, EC 4.1.3.36
   O-Succinylbenzoyl-CoA → CoA + 1,4-Dihydroxy-2-naphthoate  (cytosol)
   Genes: 1265682.3.244.peg
   MetaNetX MNXR3857

Genes: 1265682.3.681_16.peg, 1265682.3.519.peg, 1265682.3.4156.peg, 1265682.3.3662_1.peg, 1265682.3.3761.peg, SA31_RS07810, 1265682.3.2069_11.peg, 1265682.3.3810_11.peg, 1265682.3.3663_4.peg, 1265682.3.241.peg, 1265682.3.1283.peg, 1265682.3.516.peg, 1265682.3.244.peg, 1265682.3.4148_6.peg, 1265682.3.242.peg, 1265682.3.243.peg, 1265682.3.246.peg, 1265682.3.245.peg